A KEGG organism pathway
Organism: Anabaena sp. 90 (Prokaryotes > Bacteria > Cyanobacteriota > Anabaena)
Genes are placed on KEGG's reference pathway by orthology. The organism may not use every step.
Only part of this genome's gene assignments is listed here.

[Reactions]
* UDP-N-acetyl-alpha-D-glucosamine => UDP-3-O-(3-hydroxytetradecanoyl)-N-acetylglucosamine. (3R)-3-Hydroxytetradecanoyl-[acyl-carrier protein] + UDP-N-acetyl-alpha-D-glucosamine <=> Acyl-carrier protein + UDP-3-O-(3-hydroxytetradecanoyl)-N-acetylglucosamine (R04567, EC 2.3.1.129). Catalysed by UDP-N-acetylglucosamine acyltransferase: lpxA (ANA_C20388).
* UDP-3-O-(3-hydroxytetradecanoyl)-N-acetylglucosamine => UDP-3-O-(3-hydroxytetradecanoyl)-D-glucosamine. UDP-3-O-(3-hydroxytetradecanoyl)-N-acetylglucosamine + H2O <=> UDP-3-O-(3-hydroxytetradecanoyl)-D-glucosamine + Acetate (R04587, EC 3.5.1.108). Catalysed by UDP-3-O-[3-hydroxymyristoyl] N-acetylglucosamine deacetylase: lpxC (ANA_C20390).
* UDP-3-O-(3-hydroxytetradecanoyl)-D-glucosamine => UDP-2,3-bis(3-hydroxytetradecanoyl)glucosamine. UDP-3-O-(3-hydroxytetradecanoyl)-D-glucosamine + (3R)-3-Hydroxytetradecanoyl-[acyl-carrier protein] <=> UDP-2,3-bis(3-hydroxytetradecanoyl)glucosamine + Acyl-carrier protein (R04550, EC 2.3.1.191). Catalysed by UDP-3-O-[3-hydroxymyristoyl] glucosamine N-acyltransferase: lpxD (ANA_C13358).
* UDP-2,3-bis(3-hydroxytetradecanoyl)glucosamine + Lipid X => Lipid A disaccharide. UDP-2,3-bis(3-hydroxytetradecanoyl)glucosamine + Lipid X <=> UDP + Lipid A disaccharide (R04606, EC 2.4.1.182). Catalysed by lipid-A-disaccharide synthase: lpxB (ANA_C20387).

Name of this pathway: Lipopolysaccharide biosynthesis - Anabaena sp. 90
KEGG pathway anb00540
Class: Metabolism > Glycan biosynthesis and metabolism
